Transport, Outer Membrane Porin in an organism or community that the file does not name (part 1 of 2)
Subsystem of P2_A4 (Mvgnu/glyclact), a genome-scale metabolic model of an organism or community that the file does not name. It holds 283 reactions and 14 genes.
The model file names no subsystems; reactions are grouped by the subsystem or pathway that their identifiers have in BiGG, VMH, KEGG or MetaCyc, so a group may be only a fragment of its pathway.

- (R)-Propane-1,2-diol [extracellular space] ⇌ (R)-Propane-1,2-diol [periplasm]. (R)-Propane-1,2-diol transport via diffusion (extracellular to periplasm), encoded by OOCKOHEF_00520 or OOCKOHEF_01422 or OOCKOHEF_01954 or OOCKOHEF_02061 or OOCKOHEF_02655 or OOCKOHEF_02862.
- 2',3'-Cyclic AMP [extracellular space] ⇌ 2',3'-Cyclic AMP [periplasm]. 23cAMP transport via diffusion (extracellular to periplasm), encoded by OOCKOHEF_00520 or OOCKOHEF_01422 or OOCKOHEF_01954 or OOCKOHEF_02061 or OOCKOHEF_02655 or OOCKOHEF_02862.
- 2',3'-Cyclic CMP [extracellular space] ⇌ 2',3'-Cyclic CMP [periplasm]. 23cCMP transport via diffusion (extracellular to periplasm), encoded by OOCKOHEF_00520 or OOCKOHEF_01422 or OOCKOHEF_01954 or OOCKOHEF_02061 or OOCKOHEF_02655 or OOCKOHEF_02862.
- 2',3'-Cyclic GMP [extracellular space] ⇌ 2',3'-Cyclic GMP [periplasm]. 23cGMP transport via diffusion (extracellular to periplasm), encoded by OOCKOHEF_00520 or OOCKOHEF_01422 or OOCKOHEF_01954 or OOCKOHEF_02061 or OOCKOHEF_02655 or OOCKOHEF_02862.
- 2',3'-Cyclic UMP [extracellular space] ⇌ 2',3'-Cyclic UMP [periplasm]. 23cUMP transport via diffusion (extracellular to periplasm), encoded by OOCKOHEF_00520 or OOCKOHEF_01422 or OOCKOHEF_01954 or OOCKOHEF_02061 or OOCKOHEF_02655 or OOCKOHEF_02862.
- 2,3-diaminopropionate [extracellular space] ⇌ 2,3-diaminopropionate [periplasm]. 2,3-diaminopropionate transport via diffusion, encoded by OOCKOHEF_00520 or OOCKOHEF_01422 or OOCKOHEF_01954 or OOCKOHEF_02061 or OOCKOHEF_02655 or OOCKOHEF_02862.
- Meso-2,6-Diaminoheptanedioate [extracellular space] ⇌ Meso-2,6-Diaminoheptanedioate [periplasm]. Meso-2,6-Diaminoheptanedioate transport via diffusion (extracellular to periplasm), encoded by OOCKOHEF_00520 or OOCKOHEF_01422 or OOCKOHEF_01954 or OOCKOHEF_02061 or OOCKOHEF_02655 or OOCKOHEF_02862.
- D-Glycerate 2-phosphate [extracellular space] ⇌ D-Glycerate 2-phosphate [periplasm]. D Glycerate 2 phosphate transport via diffusion extracellular to periplasm, encoded by OOCKOHEF_00520 or OOCKOHEF_01422 or OOCKOHEF_01954 or OOCKOHEF_02061 or OOCKOHEF_02655.
- 3,4-Dihydroxyphenylacetaldehyde [extracellular space] ⇌ 3,4-Dihydroxyphenylacetaldehyde [periplasm]. Dihydroxyphenylacetaldehyde transport via diffusion (extracellular to periplasm), encoded by OOCKOHEF_00520 or OOCKOHEF_01422 or OOCKOHEF_01954 or OOCKOHEF_02061 or OOCKOHEF_02655 or OOCKOHEF_02862.
- 3 AMP [extracellular space] ⇌ 3 AMP [periplasm]. 3AMP transport via diffusion (extracellular to periplasm), encoded by OOCKOHEF_00520 or OOCKOHEF_01422 or OOCKOHEF_01954 or OOCKOHEF_02061 or OOCKOHEF_02655 or OOCKOHEF_02862.
- 3 CMP [extracellular space] ⇌ 3 CMP [periplasm]. 3CMP transport via diffusion (extracellular to periplasm), encoded by OOCKOHEF_00520 or OOCKOHEF_01422 or OOCKOHEF_01954 or OOCKOHEF_02061 or OOCKOHEF_02655 or OOCKOHEF_02862.
- Guanosine 3 phosphate [extracellular space] ⇌ Guanosine 3 phosphate [periplasm]. 3GMP transport via diffusion (extracellular to periplasm), encoded by OOCKOHEF_00520 or OOCKOHEF_01422 or OOCKOHEF_01954 or OOCKOHEF_02061 or OOCKOHEF_02655 or OOCKOHEF_02862.
- L-alanine-D-glutamate-meso-2,6-diaminoheptanedioate [extracellular space] ⇌ L-alanine-D-glutamate-meso-2,6-diaminoheptanedioate [periplasm]. LalaDgluMdap (tripeptide) transport via diffusion (extracellular to periplasm), encoded by OOCKOHEF_00520 or OOCKOHEF_01422 or OOCKOHEF_01954 or OOCKOHEF_02061 or OOCKOHEF_02655 or OOCKOHEF_02862.
- 3-Phospho-D-glycerate [extracellular space] ⇌ 3-Phospho-D-glycerate [periplasm]. 3 Phospho D glycerate transport via diffusion extracellular to periplasm, encoded by OOCKOHEF_00520 or OOCKOHEF_01422 or OOCKOHEF_01954 or OOCKOHEF_02061 or OOCKOHEF_02655.
- 3 UMP [extracellular space] ⇌ 3 UMP [periplasm]. 3UMP transport via diffusion (extracellular to periplasm), encoded by OOCKOHEF_00520 or OOCKOHEF_01422 or OOCKOHEF_01954 or OOCKOHEF_02061 or OOCKOHEF_02655 or OOCKOHEF_02862.
- 3 Hydroxyphenylacetic acid C8H8O3 [extracellular space] ⇌ 3 Hydroxyphenylacetic acid C8H8O3 [periplasm]. 3 hydroxyphenylacetic acid transport via diffusion extracellular to periplasm, encoded by OOCKOHEF_00520 or OOCKOHEF_01954 or OOCKOHEF_02061 or OOCKOHEF_02655.
- 4-Hydroxy-benzyl alcohol [extracellular space] ⇌ 4-Hydroxy-benzyl alcohol [periplasm]. 4-hydroxy-benzyl alcohol transport via diffusion (extracellular to periplasm), encoded by OOCKOHEF_03251 or OOCKOHEF_03915.
- 4-Hydroxyphenylacetaldehyde [extracellular space] ⇌ 4-Hydroxyphenylacetaldehyde [periplasm]. 4-hydroxyphenylacetaldehyde transport via diffusion (extracellular to periplasm), encoded by OOCKOHEF_00520 or OOCKOHEF_01422 or OOCKOHEF_01954 or OOCKOHEF_02061 or OOCKOHEF_02655 or OOCKOHEF_02862.
- L-alanine-D-glutamate-meso-2,6-diaminoheptanedioate-D-alanine [extracellular space] ⇌ L-alanine-D-glutamate-meso-2,6-diaminoheptanedioate-D-alanine [periplasm]. LalaDgluMdapDala (pentapeptide) transport via diffusion (extracellular to periplasm), encoded by OOCKOHEF_00520 or OOCKOHEF_01422 or OOCKOHEF_01954 or OOCKOHEF_02061 or OOCKOHEF_02655 or OOCKOHEF_02862.
- 4 Hydroxyphenylacetic acid C8H8O3 [extracellular space] ⇌ 4 Hydroxyphenylacetic acid C8H8O3 [periplasm]. 4 hydroxyphenylacetate transport via diffusion extracellular to periplasm, encoded by OOCKOHEF_00520 or OOCKOHEF_01422 or OOCKOHEF_01954 or OOCKOHEF_02655.
- 5-Dehydro-D-gluconate [extracellular space] ⇌ 5-Dehydro-D-gluconate [periplasm]. 5-Dehydro-D-gluconate transport via diffusion (extracellular to periplasm), encoded by OOCKOHEF_00520 or OOCKOHEF_01422 or OOCKOHEF_01954 or OOCKOHEF_02061 or OOCKOHEF_02655 or OOCKOHEF_02862.
- 5-Methylthio-D-ribose [extracellular space] ⇌ 5-Methylthio-D-ribose [periplasm]. 5-Methylthio-D-ribose transport via proton diffusion (extracellular to periplasm), encoded by OOCKOHEF_00520 or OOCKOHEF_01954 or OOCKOHEF_02061 or OOCKOHEF_02655.
- 4-Aminobutanoate [extracellular space] ⇌ 4-Aminobutanoate [periplasm]. 4-aminobutyrate transport via diffusion (extracellular to periplasm), encoded by OOCKOHEF_00520 or OOCKOHEF_01422 or OOCKOHEF_01954 or OOCKOHEF_02061 or OOCKOHEF_02655 or OOCKOHEF_02862.
- Acetoacetate [extracellular space] ⇌ Acetoacetate [periplasm]. Acetoacetate transport via diffusion (extracellular to periplasm), encoded by OOCKOHEF_00520 or OOCKOHEF_01422 or OOCKOHEF_01954 or OOCKOHEF_02061 or OOCKOHEF_02655 or OOCKOHEF_02862.
- Acetaldehyde [extracellular space] ⇌ Acetaldehyde [periplasm]. Acetaldehyde transport via diffusion (extracellular to periplasm), encoded by OOCKOHEF_00520 or OOCKOHEF_01422 or OOCKOHEF_01954 or OOCKOHEF_02061 or OOCKOHEF_02655 or OOCKOHEF_02862.
- N-Acetyl-D-galactosamine 1-phosphate [extracellular space] ⇌ N-Acetyl-D-galactosamine 1-phosphate [periplasm]. N-acetyl-D-galactosamine 1-phosphate transport via diffusion (extracellular to periplasm), encoded by OOCKOHEF_00520 or OOCKOHEF_01422 or OOCKOHEF_01954 or OOCKOHEF_02061 or OOCKOHEF_02655 or OOCKOHEF_02862.
- N-Acetyl-D-galactosamine [extracellular space] ⇌ N-Acetyl-D-galactosamine [periplasm]. N-acetyl-D-galactosamine transport via diffusion (extracellular to periplasm), encoded by OOCKOHEF_00520 or OOCKOHEF_01422 or OOCKOHEF_01954 or OOCKOHEF_02061 or OOCKOHEF_02655 or OOCKOHEF_02862.
- N-Acetyl-D-glucosamine 1-phosphate [extracellular space] ⇌ N-Acetyl-D-glucosamine 1-phosphate [periplasm]. N-acetyl-D-glucosamine 1-phosphate transport via diffusion (extracellular to periplasm), encoded by OOCKOHEF_00520 or OOCKOHEF_01422 or OOCKOHEF_01954 or OOCKOHEF_02061 or OOCKOHEF_02655 or OOCKOHEF_02862.
- N-Acetyl-D-glucosamine [extracellular space] ⇌ N-Acetyl-D-glucosamine [periplasm]. N-Acetyl-D-glucosamine transport via diffusion (extracellular to periplasm), encoded by OOCKOHEF_00520 or OOCKOHEF_01422 or OOCKOHEF_01954 or OOCKOHEF_02061 or OOCKOHEF_02655 or OOCKOHEF_02862.
- N-Acetyl-D-mannosamine [extracellular space] ⇌ N-Acetyl-D-mannosamine [periplasm]. N-acetyl-D-mannosamine transport via diffusion (extracellular to periplasm), encoded by OOCKOHEF_00520 or OOCKOHEF_01422 or OOCKOHEF_01954 or OOCKOHEF_02061 or OOCKOHEF_02655 or OOCKOHEF_02862.
- N-Acetylmuramate [extracellular space] → N-Acetylmuramate [periplasm]. N-acetylmuramate transport via diffusion (extracellular to periplasm), encoded by OOCKOHEF_00520 or OOCKOHEF_01422 or OOCKOHEF_01954 or OOCKOHEF_02061 or OOCKOHEF_02655 or OOCKOHEF_02862.
- Cis-Aconitate [extracellular space] ⇌ Cis-Aconitate [periplasm]. Cisaconitat transport via diffusion extracellular to periplasm, encoded by OOCKOHEF_00520 or OOCKOHEF_01422 or OOCKOHEF_01954 or OOCKOHEF_02061 or OOCKOHEF_02655.
- O-Acetyl-L-serine [extracellular space] ⇌ O-Acetyl-L-serine [periplasm]. O-Acetyl-L-serine transport via diffusion (extracellular to periplasm), encoded by OOCKOHEF_00520 or OOCKOHEF_01422 or OOCKOHEF_01954 or OOCKOHEF_02061 or OOCKOHEF_02655 or OOCKOHEF_02862.
- Acetate [extracellular space] ⇌ Acetate [periplasm]. Acetate transport via diffusion (extracellular to periplasm), encoded by OOCKOHEF_00520 or OOCKOHEF_01422 or OOCKOHEF_01954 or OOCKOHEF_02061 or OOCKOHEF_02655 or OOCKOHEF_02862 or OOCKOHEF_03251 or OOCKOHEF_03915.
- Adenine [extracellular space] ⇌ Adenine [periplasm]. Adenine transport via diffusion (extracellular to periplasm), encoded by OOCKOHEF_00520 or OOCKOHEF_01422 or OOCKOHEF_01954 or OOCKOHEF_02061 or OOCKOHEF_02655 or OOCKOHEF_02862.
- 2-Aminoethylphosphonate [extracellular space] ⇌ 2-Aminoethylphosphonate [periplasm]. AEP transport via diffusion extracellular to periplasm, encoded by OOCKOHEF_00520 or OOCKOHEF_01422 or OOCKOHEF_01954 or OOCKOHEF_02061 or OOCKOHEF_02655.
- Agmatine [extracellular space] ⇌ Agmatine [periplasm]. Agmatine transport via diffusion (extracellular to periplasm), encoded by OOCKOHEF_00520 or OOCKOHEF_01422 or OOCKOHEF_01954 or OOCKOHEF_02061 or OOCKOHEF_02655 or OOCKOHEF_02862.
- 2-Oxoglutarate [extracellular space] ⇌ 2-Oxoglutarate [periplasm]. Alpha-ketoglutarate transport via diffusion (extracellular to periplasm), encoded by OOCKOHEF_00520 or OOCKOHEF_01422 or OOCKOHEF_01954 or OOCKOHEF_02061 or OOCKOHEF_02655 or OOCKOHEF_02862.
- D-Alanyl-D-alanine [extracellular space] ⇌ D-Alanyl-D-alanine [periplasm]. D-alanyl-D-alanine (DalaDala) transport via diffusion (extracellular to periplasm), encoded by OOCKOHEF_00520 or OOCKOHEF_01422 or OOCKOHEF_01954 or OOCKOHEF_02061 or OOCKOHEF_02655 or OOCKOHEF_02862.
- L-Alanine [extracellular space] ⇌ L-Alanine [periplasm]. L-alanine transport via diffusion (extracellular to periplasm), encoded by OOCKOHEF_00520 or OOCKOHEF_01422 or OOCKOHEF_01954 or OOCKOHEF_02061 or OOCKOHEF_02655 or OOCKOHEF_02862.
- Allantoin [extracellular space] ⇌ Allantoin [periplasm]. Allantoin transport via diffusion (extracellular to periplasm), encoded by OOCKOHEF_00520 or OOCKOHEF_01422 or OOCKOHEF_01954 or OOCKOHEF_02061 or OOCKOHEF_02655 or OOCKOHEF_02862.
- D-Allose [extracellular space] ⇌ D-Allose [periplasm]. Allose transport via diffusion (extracellular to periplasm), encoded by OOCKOHEF_00520 or OOCKOHEF_01422 or OOCKOHEF_01954 or OOCKOHEF_02061 or OOCKOHEF_02655 or OOCKOHEF_02862.
- AMP [extracellular space] ⇌ AMP [periplasm]. AMP transport via diffusion (extracellular to periplasm), encoded by OOCKOHEF_00520 or OOCKOHEF_01422 or OOCKOHEF_01954 or OOCKOHEF_02061 or OOCKOHEF_02655 or OOCKOHEF_02862.
- N-Acetyl-D-glucosamine(anhydrous)N-Acetylmuramic acid [extracellular space] ⇌ N-Acetyl-D-glucosamine(anhydrous)N-Acetylmuramic acid [periplasm]. GlcNAc-anhMurNAc transport via diffusion (extracellular to periplasm), encoded by OOCKOHEF_00520 or OOCKOHEF_01422 or OOCKOHEF_01954 or OOCKOHEF_02061 or OOCKOHEF_02655 or OOCKOHEF_02862.
- Arbutin [extracellular space] → Arbutin [periplasm]. Arbutin transport via diffusion (extracellular to periplasm), encoded by OOCKOHEF_00520 or OOCKOHEF_01954 or OOCKOHEF_02061 or OOCKOHEF_02655.
- L-Arabinose [extracellular space] ⇌ L-Arabinose [periplasm]. L-arabinose transport via diffusion (extracellular to periplasm), encoded by OOCKOHEF_00520 or OOCKOHEF_01422 or OOCKOHEF_01954 or OOCKOHEF_02061 or OOCKOHEF_02655 or OOCKOHEF_02862.
- L-Arginine [extracellular space] ⇌ L-Arginine [periplasm]. L-arginine transport via diffusion (extracellular to periplasm), encoded by OOCKOHEF_00520 or OOCKOHEF_01422 or OOCKOHEF_01954 or OOCKOHEF_02061 or OOCKOHEF_02655 or OOCKOHEF_02862.
- L-Ascorbate [extracellular space] ⇌ L-Ascorbate [periplasm]. L-ascorbate transport via diffusion (extracellular to periplasm), encoded by OOCKOHEF_00520 or OOCKOHEF_01422 or OOCKOHEF_01954 or OOCKOHEF_02061 or OOCKOHEF_02655 or OOCKOHEF_02862.
- L-Asparagine [extracellular space] ⇌ L-Asparagine [periplasm]. L-asparagine transport via diffusion (extracellular to periplasm), encoded by OOCKOHEF_00520 or OOCKOHEF_01422 or OOCKOHEF_01954 or OOCKOHEF_02061 or OOCKOHEF_02655 or OOCKOHEF_02862.
- Arsenite [extracellular space] ⇌ Arsenite [periplasm]. Arsenite transport via diffusion (extracellular to periplasm), encoded by OOCKOHEF_00520 or OOCKOHEF_01422 or OOCKOHEF_01954 or OOCKOHEF_02061 or OOCKOHEF_02655 or OOCKOHEF_02862.
- L-Aspartate [extracellular space] ⇌ L-Aspartate [periplasm]. L-aspartate transport via diffusion (extracellular to periplasm), encoded by OOCKOHEF_00520 or OOCKOHEF_01422 or OOCKOHEF_01954 or OOCKOHEF_02061 or OOCKOHEF_02655 or OOCKOHEF_02862.
- Beta-Alanine [extracellular space] ⇌ Beta-Alanine [periplasm]. Beta-alanine transport via diffusion (extracellular to periplasm), encoded by OOCKOHEF_00520 or OOCKOHEF_01422 or OOCKOHEF_01954 or OOCKOHEF_02061 or OOCKOHEF_02655 or OOCKOHEF_02862.
- Biotin [extracellular space] ⇌ Biotin [periplasm]. Biotin transport via diffusion (extracellular to periplasm), encoded by OOCKOHEF_00520 or OOCKOHEF_01954 or OOCKOHEF_02061 or OOCKOHEF_02655.
- Butanesulfonate [extracellular space] ⇌ Butanesulfonate [periplasm]. Butanesulfonate transport via diffusion (extracellular to periplasm), encoded by OOCKOHEF_00520 or OOCKOHEF_01422 or OOCKOHEF_01954 or OOCKOHEF_02061 or OOCKOHEF_02655 or OOCKOHEF_02862 or OOCKOHEF_03251 or OOCKOHEF_03915.
- Butyrate (n-C4:0) [extracellular space] ⇌ Butyrate (n-C4:0) [periplasm]. Butyrate transport via diffusion (extracellular to periplasm), encoded by OOCKOHEF_00520 or OOCKOHEF_01422 or OOCKOHEF_01954 or OOCKOHEF_02061 or OOCKOHEF_02655 or OOCKOHEF_02862 or OOCKOHEF_03251 or OOCKOHEF_03915.
- Calcium [extracellular space] ⇌ Calcium [periplasm]. Calcium (Ca+2) transport via diffusion (extracellular to periplasm) (EC 3.6.3.8), encoded by OOCKOHEF_00520 or OOCKOHEF_01422 or OOCKOHEF_01954 or OOCKOHEF_02061 or OOCKOHEF_02655 or OOCKOHEF_02862 or OOCKOHEF_03251 or OOCKOHEF_03915.
- Cadmium [extracellular space] ⇌ Cadmium [periplasm]. Cadmium (Cd+2) transport via diffusion (extracellular to periplasm), encoded by OOCKOHEF_00520 or OOCKOHEF_01422 or OOCKOHEF_01954 or OOCKOHEF_02061 or OOCKOHEF_02655 or OOCKOHEF_02862 or OOCKOHEF_03251 or OOCKOHEF_03915.
- Cys Gly [extracellular space] ⇌ Cys Gly [periplasm]. L-Cysteinylglycine transport via diffusion (extracellular to periplasm), encoded by OOCKOHEF_00520 or OOCKOHEF_01422 or OOCKOHEF_01954 or OOCKOHEF_02061 or OOCKOHEF_02655 or OOCKOHEF_02862.
- Choline [extracellular space] ⇌ Choline [periplasm]. Choline transport via diffusion (extracellular to periplasm), encoded by OOCKOHEF_00520 or OOCKOHEF_01422 or OOCKOHEF_01954 or OOCKOHEF_02061 or OOCKOHEF_02655 or OOCKOHEF_02862.
- N,N'-diacetylchitobiose [extracellular space] ⇌ N,N'-diacetylchitobiose [periplasm]. Chitobiose transport via diffusion (extracellular to periplasm), encoded by OOCKOHEF_00520 or OOCKOHEF_01954 or OOCKOHEF_02061 or OOCKOHEF_02655 or OOCKOHEF_04022.
- Citrate [extracellular space] ⇌ Citrate [periplasm]. Citrate transport via diffusion (extracellular to periplasm), encoded by OOCKOHEF_00520 or OOCKOHEF_01422 or OOCKOHEF_01954 or OOCKOHEF_02061 or OOCKOHEF_02655 or OOCKOHEF_02862.
- Cellobiose [extracellular space] ⇌ Cellobiose [periplasm]. Cellobiose transport transport via diffusion extracellular to periplasm, encoded by OOCKOHEF_00520 or OOCKOHEF_01954 or OOCKOHEF_02061 or OOCKOHEF_02655.
- Chloride [extracellular space] ⇌ Chloride [periplasm]. Chloride (Cl-1) transport via diffusion (extracellular to periplasm), encoded by OOCKOHEF_00520 or OOCKOHEF_01422 or OOCKOHEF_01954 or OOCKOHEF_02061 or OOCKOHEF_02655 or OOCKOHEF_02862 or OOCKOHEF_03251 or OOCKOHEF_03915.
- CMP [extracellular space] ⇌ CMP [periplasm]. CMP transport via diffusion (extracellular to periplasm), encoded by OOCKOHEF_00520 or OOCKOHEF_01422 or OOCKOHEF_01954 or OOCKOHEF_02061 or OOCKOHEF_02655 or OOCKOHEF_02862.
- Chloramphenicol [extracellular space] ⇌ Chloramphenicol [periplasm]. Chloramphenicol transport via diffusion (extracellular to periplasm), encoded by OOCKOHEF_00520 or OOCKOHEF_01954 or OOCKOHEF_02061 or OOCKOHEF_02655.
- CO2 [extracellular space] ⇌ CO2 [periplasm]. CO2 transport via diffusion (extracellular to periplasm), encoded by OOCKOHEF_00520 or OOCKOHEF_01422 or OOCKOHEF_01954 or OOCKOHEF_02061 or OOCKOHEF_02655 or OOCKOHEF_02862 or OOCKOHEF_03251 or OOCKOHEF_03915 (can also be spontaneous).
- Co2+ [extracellular space] ⇌ Co2+ [periplasm]. Cobalt (Co+2) transport via diffusion (extracellular to periplasm), encoded by OOCKOHEF_00520 or OOCKOHEF_01422 or OOCKOHEF_01954 or OOCKOHEF_02061 or OOCKOHEF_02655 or OOCKOHEF_02862 or OOCKOHEF_03251 or OOCKOHEF_03915.
- L-Carnitine [extracellular space] ⇌ L-Carnitine [periplasm]. L-carnitine transport via diffusion (extracellular to periplasm), encoded by OOCKOHEF_00520 or OOCKOHEF_01422 or OOCKOHEF_01954 or OOCKOHEF_02061 or OOCKOHEF_02655 or OOCKOHEF_02862.
- Cytosine [extracellular space] ⇌ Cytosine [periplasm]. Cytosine transport via diffusion (extracellular to periplasm), encoded by OOCKOHEF_00520 or OOCKOHEF_01422 or OOCKOHEF_01954 or OOCKOHEF_02061 or OOCKOHEF_02655 or OOCKOHEF_02862.
- Copper [extracellular space] ⇌ Copper [periplasm]. Copper (Cu+2) transport via diffusion (extracellular to periplasm), encoded by OOCKOHEF_00520 or OOCKOHEF_01422 or OOCKOHEF_01954 or OOCKOHEF_02061 or OOCKOHEF_02655 or OOCKOHEF_02862 or OOCKOHEF_03251 or OOCKOHEF_03915.
- Cu+ [extracellular space] ⇌ Cu+ [periplasm]. Copper (Cu+1) transport via diffusion (extracellular to periplasm), encoded by OOCKOHEF_00520 or OOCKOHEF_01422 or OOCKOHEF_01954 or OOCKOHEF_02061 or OOCKOHEF_02655 or OOCKOHEF_02862 or OOCKOHEF_03251 or OOCKOHEF_03915.
- Hydrogen cyanide [extracellular space] ⇌ Hydrogen cyanide [periplasm]. Cyanide transport via diffusion (extracellular to periplasm), encoded by OOCKOHEF_00520 or OOCKOHEF_01422 or OOCKOHEF_01954 or OOCKOHEF_02061 or OOCKOHEF_02655 or OOCKOHEF_02862.
- D-Cysteine [extracellular space] ⇌ D-Cysteine [periplasm]. D-cysteine transport via diffusion (extracellular to periplasm), encoded by OOCKOHEF_00520 or OOCKOHEF_01422 or OOCKOHEF_01954 or OOCKOHEF_02061 or OOCKOHEF_02655 or OOCKOHEF_02862.
- L-Cysteine [extracellular space] ⇌ L-Cysteine [periplasm]. L-cysteine transport via diffusion (extracellular to periplasm), encoded by OOCKOHEF_00520 or OOCKOHEF_01422 or OOCKOHEF_01954 or OOCKOHEF_02061 or OOCKOHEF_02655 or OOCKOHEF_02862.
- Cytidine [extracellular space] ⇌ Cytidine [periplasm]. Cytidine transport via diffusion (extracellular to periplasm), encoded by OOCKOHEF_00520 or OOCKOHEF_01422 or OOCKOHEF_01954 or OOCKOHEF_02061 or OOCKOHEF_02655 or OOCKOHEF_02862.
- D-Alanine [extracellular space] ⇌ D-Alanine [periplasm]. D-Alanine transport via diffusion (extracellular to periplasm), encoded by OOCKOHEF_00520 or OOCKOHEF_01422 or OOCKOHEF_01954 or OOCKOHEF_02061 or OOCKOHEF_02655 or OOCKOHEF_02862.
- DAMP [extracellular space] ⇌ DAMP [periplasm]. DAMP transport via diffusion (extracellular to periplasm), encoded by OOCKOHEF_00520 or OOCKOHEF_01422 or OOCKOHEF_01954 or OOCKOHEF_02061 or OOCKOHEF_02655 or OOCKOHEF_02862.
- 1,5-Diaminopentane [extracellular space] ⇌ 1,5-Diaminopentane [periplasm]. 1,5-Diaminopentane transport via diffusion (extracellular to periplasm), encoded by OOCKOHEF_00520 or OOCKOHEF_01422 or OOCKOHEF_01954 or OOCKOHEF_02061 or OOCKOHEF_02655 or OOCKOHEF_02862.
- D Arabinose [extracellular space] ⇌ D Arabinose [periplasm]. D-arabinose transport via diffusion (extracellular to periplasm), encoded by OOCKOHEF_00520 or OOCKOHEF_01954 or OOCKOHEF_02061 or OOCKOHEF_02655.
- Decanoate (n-C10:0) [extracellular space] ⇌ Decanoate (n-C10:0) [periplasm]. Decanoate transport via diffusion (extracellular to periplasm), encoded by OOCKOHEF_00520 or OOCKOHEF_01422 or OOCKOHEF_01954 or OOCKOHEF_02061 or OOCKOHEF_02655 or OOCKOHEF_02862.
- DCMP [extracellular space] ⇌ DCMP [periplasm]. DCMP transport via diffusion (extracellular to periplasm), encoded by OOCKOHEF_00520 or OOCKOHEF_01422 or OOCKOHEF_01954 or OOCKOHEF_02061 or OOCKOHEF_02655 or OOCKOHEF_02862.
- 2-Dehydro-3-deoxy-D-gluconate [extracellular space] ⇌ 2-Dehydro-3-deoxy-D-gluconate [periplasm]. 2-dehydro-3-deoxy-D-gluconate transport via diffusion (extracellular to periplasm), encoded by OOCKOHEF_00520 or OOCKOHEF_01422 or OOCKOHEF_01954 or OOCKOHEF_02061 or OOCKOHEF_02655 or OOCKOHEF_02862.
- DGMP [extracellular space] ⇌ DGMP [periplasm]. DGMP transport via diffusion (extracellular to periplasm), encoded by OOCKOHEF_00520 or OOCKOHEF_01422 or OOCKOHEF_01954 or OOCKOHEF_02061 or OOCKOHEF_02655 or OOCKOHEF_02862.
- Deoxyguanosine [extracellular space] ⇌ Deoxyguanosine [periplasm]. Deoxyguanosine transport via diffusion (extracellular to periplasm), encoded by OOCKOHEF_00520 or OOCKOHEF_01422 or OOCKOHEF_01954 or OOCKOHEF_02061 or OOCKOHEF_02655 or OOCKOHEF_02862.
- Dihydroxyacetone [extracellular space] ⇌ Dihydroxyacetone [periplasm]. Dihydroxyacetone transport via diffusion (extracellular to periplasm), encoded by OOCKOHEF_00520 or OOCKOHEF_01422 or OOCKOHEF_01954 or OOCKOHEF_02061 or OOCKOHEF_02655 or OOCKOHEF_02862.
- DIMP C10H12N4O7P [extracellular space] ⇌ DIMP C10H12N4O7P [periplasm]. DIMP transport via diffusion (extracellular to periplasm), encoded by OOCKOHEF_00520 or OOCKOHEF_01422 or OOCKOHEF_01954 or OOCKOHEF_02061 or OOCKOHEF_02655 or OOCKOHEF_02862.
- Deoxyinosine [extracellular space] ⇌ Deoxyinosine [periplasm]. Deoxyinosine transport via diffusion (extracellular to periplasm), encoded by OOCKOHEF_00520 or OOCKOHEF_01422 or OOCKOHEF_01954 or OOCKOHEF_02061 or OOCKOHEF_02655 or OOCKOHEF_02862.
- Dimethyl sulfoxide [extracellular space] ⇌ Dimethyl sulfoxide [periplasm]. Dimethyl sulfoxide transport via diffusion (extracellular to periplasm), encoded by OOCKOHEF_00520 or OOCKOHEF_01422 or OOCKOHEF_01954 or OOCKOHEF_02061 or OOCKOHEF_02655 or OOCKOHEF_02862.
- Dimethyl sulfide [extracellular space] ⇌ Dimethyl sulfide [periplasm]. Dimethyl sulfide transport via diffusion (extracellular to periplasm), encoded by OOCKOHEF_00520 or OOCKOHEF_01422 or OOCKOHEF_01954 or OOCKOHEF_02061 or OOCKOHEF_02655 or OOCKOHEF_02862.
- Dopamine [extracellular space] ⇌ Dopamine [periplasm]. Dopamine transport via diffusion (extracellular to periplasm), encoded by OOCKOHEF_00520 or OOCKOHEF_01422 or OOCKOHEF_01954 or OOCKOHEF_02061 or OOCKOHEF_02655 or OOCKOHEF_02862.
- Doxorubicin [extracellular space] ⇌ Doxorubicin [periplasm]. Doxorubicin transport via diffusion (extracellular to periplasm), encoded by OOCKOHEF_00520 or OOCKOHEF_01954 or OOCKOHEF_02061 or OOCKOHEF_02655.
- Deoxyribose [extracellular space] ⇌ Deoxyribose [periplasm]. Deoxyribose transport via diffusion extracellular to periplasm, encoded by OOCKOHEF_00520 or OOCKOHEF_01422 or OOCKOHEF_01954 or OOCKOHEF_02061 or OOCKOHEF_02655.
- D-Serine [extracellular space] ⇌ D-Serine [periplasm]. D-serine transport via diffusion (extracellular to periplasm), encoded by OOCKOHEF_00520 or OOCKOHEF_01422 or OOCKOHEF_01954 or OOCKOHEF_02061 or OOCKOHEF_02655 or OOCKOHEF_02862.
- DTMP [extracellular space] ⇌ DTMP [periplasm]. DTMP transport via diffusion (extracellular to periplasm), encoded by OOCKOHEF_00520 or OOCKOHEF_01422 or OOCKOHEF_01954 or OOCKOHEF_02061 or OOCKOHEF_02655 or OOCKOHEF_02862.
- DUMP [extracellular space] ⇌ DUMP [periplasm]. DUMP transport via diffusion (extracellular to periplasm), encoded by OOCKOHEF_00520 or OOCKOHEF_01422 or OOCKOHEF_01954 or OOCKOHEF_02061 or OOCKOHEF_02655 or OOCKOHEF_02862.
- D-Xylonate [extracellular space] ⇌ D-Xylonate [periplasm]. D-xylonate transport via diffusion (extracellular), encoded by OOCKOHEF_00520 or OOCKOHEF_01954.
- D-Lactate [extracellular space] ⇌ D-Lactate [periplasm]. D-lactate transport via diffusion (extracellular to periplasm), encoded by OOCKOHEF_00520 or OOCKOHEF_01422 or OOCKOHEF_01954 or OOCKOHEF_02061 or OOCKOHEF_02655 or OOCKOHEF_02862.
- Ethanolamine [extracellular space] ⇌ Ethanolamine [periplasm]. Ethanolamine transport via diffusion (extracellular), encoded by OOCKOHEF_00520 or OOCKOHEF_01422 or OOCKOHEF_01954 or OOCKOHEF_02061 or OOCKOHEF_02655 or OOCKOHEF_02862.
- Ethanesulfonate [extracellular space] ⇌ Ethanesulfonate [periplasm]. Ethanesulfonate transport via diffusion (extracellular to periplasm), encoded by OOCKOHEF_00520 or OOCKOHEF_01422 or OOCKOHEF_01954 or OOCKOHEF_02061 or OOCKOHEF_02655 or OOCKOHEF_02862 or OOCKOHEF_03251 or OOCKOHEF_03915.
- Ethanol [extracellular space] ⇌ Ethanol [periplasm]. Ethanol transport via diffusion (extracellular to periplasm), encoded by OOCKOHEF_00520 or OOCKOHEF_01422 or OOCKOHEF_01954 or OOCKOHEF_02061 or OOCKOHEF_02655 or OOCKOHEF_02862 or OOCKOHEF_03251 or OOCKOHEF_03915.
- D-Fructose 6-phosphate [extracellular space] ⇌ D-Fructose 6-phosphate [periplasm]. Fructose 6-phosphate transport via diffusion (extracellular to periplasm), encoded by OOCKOHEF_00520 or OOCKOHEF_01422 or OOCKOHEF_01954 or OOCKOHEF_02061 or OOCKOHEF_02655 or OOCKOHEF_02862.
- Formaldehyde [extracellular space] ⇌ Formaldehyde [periplasm]. Formaldehyde transport via diffusion (extracellular to periplasm), encoded by OOCKOHEF_00520 or OOCKOHEF_01422 or OOCKOHEF_01954 or OOCKOHEF_02061 or OOCKOHEF_02655 or OOCKOHEF_02862.
- Fe2+ [extracellular space] ⇌ Fe2+ [periplasm]. Iron (II) transport via diffusion (extracellular to periplasm), encoded by OOCKOHEF_00520 or OOCKOHEF_01422 or OOCKOHEF_01954 or OOCKOHEF_02061 or OOCKOHEF_02655 or OOCKOHEF_02862 or OOCKOHEF_03251 or OOCKOHEF_03536 or OOCKOHEF_03915.
- Iron (Fe3+) [extracellular space] ⇌ Iron (Fe3+) [periplasm]. Iron (III) transport via diffusion (extracellular to periplasm), encoded by OOCKOHEF_00520 or OOCKOHEF_01422 or OOCKOHEF_01954 or OOCKOHEF_02061 or OOCKOHEF_02655 or OOCKOHEF_02862 or OOCKOHEF_03251 or OOCKOHEF_03915.
- Formamide [extracellular space] ⇌ Formamide [periplasm]. Formamide transport via diffusion extracellular to periplasm, encoded by OOCKOHEF_00520 or OOCKOHEF_01422 or OOCKOHEF_01954 or OOCKOHEF_02061 or OOCKOHEF_02655.
- Formate [extracellular space] ⇌ Formate [periplasm]. Formate transport via diffusion (extracellular to periplasm), encoded by OOCKOHEF_00520 or OOCKOHEF_01422 or OOCKOHEF_01954 or OOCKOHEF_02061 or OOCKOHEF_02655 or OOCKOHEF_02862 or OOCKOHEF_03251 or OOCKOHEF_03915.
- Fructoselysine [extracellular space] ⇌ Fructoselysine [periplasm]. Fructoselysine transporter via diffusion (extracellular), encoded by OOCKOHEF_00520 or OOCKOHEF_01422 or OOCKOHEF_01954 or OOCKOHEF_02061 or OOCKOHEF_02655 or OOCKOHEF_02862.
- D-Fructuronate [extracellular space] ⇌ D-Fructuronate [periplasm]. D-fructuronate transport via diffusion (extracellular), encoded by OOCKOHEF_00520 or OOCKOHEF_01422 or OOCKOHEF_01954 or OOCKOHEF_02061 or OOCKOHEF_02655 or OOCKOHEF_02862.
- D-Fructose [extracellular space] ⇌ D-Fructose [periplasm]. D-fructose transport via diffusion (extracellular to periplasm), encoded by OOCKOHEF_00520 or OOCKOHEF_01422 or OOCKOHEF_01954 or OOCKOHEF_02061 or OOCKOHEF_02655 or OOCKOHEF_02862.
- L-Fucose [extracellular space] ⇌ L-Fucose [periplasm]. L-fucose transport via diffusion (extracellular to periplasm), encoded by OOCKOHEF_00520 or OOCKOHEF_01422 or OOCKOHEF_01954 or OOCKOHEF_02061 or OOCKOHEF_02655 or OOCKOHEF_02862.
- Fumarate [extracellular space] ⇌ Fumarate [periplasm]. Fumarate transport via diffusion (extracellular to periplasm), encoded by OOCKOHEF_00520 or OOCKOHEF_01422 or OOCKOHEF_01954 or OOCKOHEF_02061 or OOCKOHEF_02655 or OOCKOHEF_02862.
- Fusidic acid [extracellular space] ⇌ Fusidic acid [periplasm]. Fusidic acid transport via diffusion (extracellular to periplasm), encoded by OOCKOHEF_00520 or OOCKOHEF_01954 or OOCKOHEF_02061 or OOCKOHEF_02655.
- D-Glucose 1-phosphate [extracellular space] ⇌ D-Glucose 1-phosphate [periplasm]. D-glucose 1-phosphate transport via diffusion, encoded by OOCKOHEF_00520 or OOCKOHEF_01422 or OOCKOHEF_01954 or OOCKOHEF_02061 or OOCKOHEF_02655 or OOCKOHEF_02862.
- Sn-Glycero-3-phosphocholine [extracellular space] ⇌ Sn-Glycero-3-phosphocholine [periplasm]. Glycero-3-phosphocholine transport via diffusion (extracellular to periplasm), encoded by OOCKOHEF_00520 or OOCKOHEF_01422 or OOCKOHEF_01954 or OOCKOHEF_02061 or OOCKOHEF_02655 or OOCKOHEF_02862.
- Sn-Glycero-3-phosphoethanolamine [extracellular space] ⇌ Sn-Glycero-3-phosphoethanolamine [periplasm]. Glycero-3-phosphoethanolamine transport via diffusion (extracellular to periplasm), encoded by OOCKOHEF_00520 or OOCKOHEF_01422 or OOCKOHEF_01954 or OOCKOHEF_02061 or OOCKOHEF_02655 or OOCKOHEF_02862.
- Glycerophosphoglycerol [extracellular space] ⇌ Glycerophosphoglycerol [periplasm]. Glycerophoglycerol transport via diffusion (extracellular to periplasm), encoded by OOCKOHEF_00520 or OOCKOHEF_01422 or OOCKOHEF_01954 or OOCKOHEF_02061 or OOCKOHEF_02655 or OOCKOHEF_02862.
- Sn-Glycero-3-phospho-1-inositol [extracellular space] ⇌ Sn-Glycero-3-phospho-1-inositol [periplasm]. Glycero-3-phospho-1-inositol transport via diffusion (extracellular to periplasm), encoded by OOCKOHEF_00520 or OOCKOHEF_01422 or OOCKOHEF_01954 or OOCKOHEF_02061 or OOCKOHEF_02655 or OOCKOHEF_02862.
- Glycerophosphoserine [extracellular space] ⇌ Glycerophosphoserine [periplasm]. Glycerophosphserine transport via diffusion (extracellular to periplasm), encoded by OOCKOHEF_00520 or OOCKOHEF_01422 or OOCKOHEF_01954 or OOCKOHEF_02061 or OOCKOHEF_02655 or OOCKOHEF_02862.
- D-Glucose 6-phosphate [extracellular space] ⇌ D-Glucose 6-phosphate [periplasm]. Glucose 6-phosphate transport via diffusion (extracellular to periplasm), encoded by OOCKOHEF_00520 or OOCKOHEF_01422 or OOCKOHEF_01954 or OOCKOHEF_02061 or OOCKOHEF_02655 or OOCKOHEF_02862.
- Alpha-D-Galactose 1-phosphate [extracellular space] ⇌ Alpha-D-Galactose 1-phosphate [periplasm]. D-galactose 1-phosphate transport via diffusion (extracellular to periplasm), encoded by OOCKOHEF_00520 or OOCKOHEF_01422 or OOCKOHEF_01954 or OOCKOHEF_02061 or OOCKOHEF_02655 or OOCKOHEF_02862.
- D Galactosamine C6H13NO5 [extracellular space] ⇌ D Galactosamine C6H13NO5 [periplasm]. D Galactosamine transport transport via diffusion extracellular to periplasm, encoded by OOCKOHEF_00520 or OOCKOHEF_01954 or OOCKOHEF_02061 or OOCKOHEF_02655.
- Beta D-Galactose [extracellular space] ⇌ Beta D-Galactose [periplasm]. Beta D-galactose transport via diffusion (extracellular to periplasm), encoded by OOCKOHEF_00520 or OOCKOHEF_01422 or OOCKOHEF_01954 or OOCKOHEF_02061 or OOCKOHEF_02655 or OOCKOHEF_02862.
- L-Galactonate [extracellular space] ⇌ L-Galactonate [periplasm]. L-galactonate transport via diffusion (extracellular to periplasm), encoded by OOCKOHEF_00520 or OOCKOHEF_01422 or OOCKOHEF_01954 or OOCKOHEF_02061 or OOCKOHEF_02655 or OOCKOHEF_02862.
- D-Galactonate [extracellular space] ⇌ D-Galactonate [periplasm]. D-galactonate transport via diffusion (extracellular to periplasm), encoded by OOCKOHEF_00520 or OOCKOHEF_01422 or OOCKOHEF_01954 or OOCKOHEF_02061 or OOCKOHEF_02655 or OOCKOHEF_02862.
- D-Galactarate [extracellular space] ⇌ D-Galactarate [periplasm]. D-galactarte transport via diffusion (extracellular to periplasm), encoded by OOCKOHEF_00520 or OOCKOHEF_01422 or OOCKOHEF_01954 or OOCKOHEF_02061 or OOCKOHEF_02655 or OOCKOHEF_02862.
- Galactitol [extracellular space] ⇌ Galactitol [periplasm]. Galactitol transport via diffusion (extracellular to periplasm), encoded by OOCKOHEF_00520 or OOCKOHEF_01422 or OOCKOHEF_01954 or OOCKOHEF_02061 or OOCKOHEF_02655 or OOCKOHEF_02862.
- D-Galacturonate [extracellular space] ⇌ D-Galacturonate [periplasm]. D-galacturonate transport via diffusion (extracellular to periplasm), encoded by OOCKOHEF_00520 or OOCKOHEF_01422 or OOCKOHEF_01954 or OOCKOHEF_02061 or OOCKOHEF_02655 or OOCKOHEF_02862 or OOCKOHEF_03251 or OOCKOHEF_03915.
- D-Galactose [extracellular space] ⇌ D-Galactose [periplasm]. D-galactose transport via diffusion (extracellular to periplasm), encoded by OOCKOHEF_00520 or OOCKOHEF_01422 or OOCKOHEF_01954 or OOCKOHEF_02061 or OOCKOHEF_02655 or OOCKOHEF_02862.
- D-Glucosamine 6-phosphate [extracellular space] ⇌ D-Glucosamine 6-phosphate [periplasm]. D-glucosamine 6-phosphate transport via diffusion (extracellular to periplasm), encoded by OOCKOHEF_00520 or OOCKOHEF_01422 or OOCKOHEF_01954 or OOCKOHEF_02061 or OOCKOHEF_02655 or OOCKOHEF_02862.
- D-Glucosamine [extracellular space] ⇌ D-Glucosamine [periplasm]. D-glucosamine transport via diffusion (extracellular to periplasm), encoded by OOCKOHEF_00520 or OOCKOHEF_01422 or OOCKOHEF_01954 or OOCKOHEF_02061 or OOCKOHEF_02655 or OOCKOHEF_02862.
- Gamma-butyrobetaine [extracellular space] ⇌ Gamma-butyrobetaine [periplasm]. Gamma-butyrobetaine transport via diffusion (extracellular to periplasm), encoded by OOCKOHEF_00520 or OOCKOHEF_01422 or OOCKOHEF_01954 or OOCKOHEF_02061 or OOCKOHEF_02655 or OOCKOHEF_02862.
- GDP [extracellular space] ⇌ GDP [periplasm]. GDP transport via diffusion (extracellular to periplasm), encoded by OOCKOHEF_00520 or OOCKOHEF_01422 or OOCKOHEF_01954 or OOCKOHEF_02061 or OOCKOHEF_02655 or OOCKOHEF_02862.
- D-Gluconate [extracellular space] ⇌ D-Gluconate [periplasm]. D-gluconate transport via diffusion (extracellular to periplasm), encoded by OOCKOHEF_00520 or OOCKOHEF_01422 or OOCKOHEF_01954 or OOCKOHEF_02061 or OOCKOHEF_02655 or OOCKOHEF_02862.
- D-Glucarate [extracellular space] ⇌ D-Glucarate [periplasm]. D-glucarate transport via diffusion (extracellular to periplasm), encoded by OOCKOHEF_00520 or OOCKOHEF_01422 or OOCKOHEF_01954 or OOCKOHEF_02061 or OOCKOHEF_02655 or OOCKOHEF_02862.
- D-Glucuronate 1-phosphate [extracellular space] ⇌ D-Glucuronate 1-phosphate [periplasm]. D-glucuronate 1-phosphate transport via diffusion (extracellular to periplasm), encoded by OOCKOHEF_00520 or OOCKOHEF_01422 or OOCKOHEF_01954 or OOCKOHEF_02061 or OOCKOHEF_02655 or OOCKOHEF_02862.
- D-Glucuronate [extracellular space] ⇌ D-Glucuronate [periplasm]. D-glucuronat transport via diffusion (extracellular to periplasm), encoded by OOCKOHEF_00520 or OOCKOHEF_01422 or OOCKOHEF_01954 or OOCKOHEF_02061 or OOCKOHEF_02655 or OOCKOHEF_02862 or OOCKOHEF_03251 or OOCKOHEF_03915.
- D-Glucose [extracellular space] ⇌ D-Glucose [periplasm]. Glucose transport via diffusion (extracellular to periplasm), encoded by OOCKOHEF_00520 or OOCKOHEF_01954 or OOCKOHEF_02061 or OOCKOHEF_02655.
- L-Glutamine [extracellular space] ⇌ L-Glutamine [periplasm]. L-glutamine transport via diffusion (extracellular to periplasm), encoded by OOCKOHEF_00520 or OOCKOHEF_01422 or OOCKOHEF_01954 or OOCKOHEF_02061 or OOCKOHEF_02655 or OOCKOHEF_02862.
- L-Glutamate [extracellular space] ⇌ L-Glutamate [periplasm]. L-glutamate transport via diffusion (extracellular to periplasm), encoded by OOCKOHEF_00520 or OOCKOHEF_01422 or OOCKOHEF_01954 or OOCKOHEF_02061 or OOCKOHEF_02655 or OOCKOHEF_02862.
- D-Glyceraldehyde [extracellular space] ⇌ D-Glyceraldehyde [periplasm]. Glyceraldehyde transport via diffusion (extracellular to periplasm), encoded by OOCKOHEF_00520 or OOCKOHEF_01422 or OOCKOHEF_01954 or OOCKOHEF_02061 or OOCKOHEF_02655 or OOCKOHEF_02862.